One subsystem of 1263758.3 (emmamglass/Bacterial_Pathogens_GENRE_Database), a genome-scale metabolic model of Mycoplasmoides pneumoniae 51494: 3 reactions and 2 genes.
The model file names no subsystems; reactions are grouped by the subsystem or pathway that their identifiers have in BiGG, VMH, KEGG or MetaCyc, so a group may be only a fragment of its pathway.
Identifiers like strd:NI25_19920 are KEGG genes, often of other species, which seem to stand in for this genome's matching genes.

1. Formaldehyde dehydrogenase, EC 1.2.1.46
   Formaldehyde + H2O + NAD <=> Formate + NADH + 2 H+  (cytosol)
   Genes: strd:NI25_19920

2. cis-3-Chloro-2-propene-1-ol:NAD+ oxidoreductase, EC 1.1.1.1
   cis-3-Chloro-2-propene-1-ol + NAD <=> cis-3-Chloroallyl aldehyde + NADH + H+  (cytosol)
   Genes: phb:HYN04_09505

3. R09158
   Trichloroacetate => CO2  (cytosol)

Genes: strd:NI25_19920, phb:HYN04_09505

Subsystem: Chloroalkane and chloroalkene degradation